D-Alanine metabolism in an organism or community that the file does not name
Subsystem of Pseudogracilibacillus_sp_MAG_01_testmultiplegenomes (TheMEMOLab/SalmonMicrobialGenomeAtlas_SMGA), a genome-scale metabolic model of an organism or community that the file does not name. It holds 3 reactions and 2 genes.
The model file names no subsystems; reactions are grouped by the subsystem or pathway that their identifiers have in BiGG, VMH, KEGG or MetaCyc, so a group may be only a fragment of its pathway.

1. alanine racemase (R_rxn00283), EC 5.1.1.1
   L-Alanine ⇌ D-Alanine  (cytosol)
   Genes: Pseudogracilibacillus_sp._MAG_01__testmultiplegenomes.RAST.CDS.86

2. D Alanine 2 oxoglutarate aminotransferase (R_rxn00849), EC 2.6.1.21
   2-Oxoglutarate + D-Alanine ⇌ Pyruvate + D-Glutamate  (cytosol)
   Genes: Pseudogracilibacillus_sp._MAG_01__testmultiplegenomes.RAST.CDS.496

3. D alanine D alanine ligase ADP forming (R_rxn00851), EC 6.3.2.4
   ATP + 2 D-Alanine → H+ + ADP + Phosphate + D-Alanyl-D-alanine  (cytosol)
   Genes: unknown gene